reduced_model_S33 (LewisLabUCSD/iCHO3K): EXTRACELLULAR EXCHANGE
Organism: an organism or community that the file does not name
243 reactions.

Boundary reactions, extracellular space, both ways: cholesteryl docosahexanoate, cholesterol-ester (22:6, delta 4,7,10,13,16,19); 11-deoxycortisol; 11-deoxycorticosterone; 17alpha-hydroxypregnenolone; 1-alpha,25-dihydroxyvitamin d3; 3-Hydroxydecanedioic acid; 7-ketolithocholate; 5alpha-pregnane-3,20-dione; 2-methoxyestrone; 2-methoxyestradiol-17beta; chenodeoxycholic acid-3glucuronide, cdca-3g; 17alpha-hydroxypregnenolone sulfate; 11-Dehydro-thromboxane B2; 5alpha-androstane-3alpha,17beta-diol; allopregnanolone; 7,8-dihydrobiopterin; 5,15-dihete; deoxycholic acid-24glucuronide, cda-24g; dopamine-3-o-glucuronide; dopamine-4-o-glucuronide; 16alpha-hydroxydehydroepiandrosterone; 5-s-cysteinylglycine dopa; glutarate; ldl (low-density lipoprotein); ldl-remnant (low-density lipoprotein); homovanillate; lithocholic acid-24glucuronide, cdca-24g; lithocholic acid-3glucuronide, cdca-3g; n-acetylneuraminate; n-acetylneuraminosyl-d-galactosyl-n-acetyl-d-galactosaminyl-(n-acetylneuraminosyl)-d-galactosyl-d-glucosylceramide dianion; gd2; gm1b; keto-phenylpyruvate; pregnenolone; 5beta-cholestane-3alpha,7alpha,26-triol; 10-formyltetrahydrofolate; 10-formyltetrahydrofolate-[glu](7); 1 methylnicotinamide c7h9n2o; 2 hydroxybutyrate c4h7o3; 2-hydroxyphenylacetate; 3,4-dihydroxyphenylethyleneglycol; 3,4-dihydroxy-l-phenylalanine; L-Dopa; 3',5'-cyclic gmp; 4-aminobutanoate; 4-aminobutanal; 4hdebrisoquine c; trans 4 hydroxy l proline c5h9no3; 4-methylpentanal; 4mtolbutamide c; 5-formyltetrahydrofolate; 5-methyltetrahydrofolate; heptaglutamyl folate (dhf); heptaglutamyl folate (thf); Acetone; n-acetyl-d-glucosamine; 1-alkyl 2-lysoglycerol 3-phosphocholine; beta-alanine; d-alanyl-d-alanine; aldstrn c; androsterone glucuronide; antipyrene c; aquacob(iii)alamin; l-arabinose; l-argininium(1+); d-aspartate(1-); (r)-3-hydroxybutanoate; bilirubin beta-diglucuronide; biocyt c; biotin; beta-tocopherol; chenodeoxycholate; (5z,9e,14z)-(8xi,11r,12s)-11,12-epoxy-8-hydroxyicosa-5,9,14-trienoate; camp c10h11n5o6p; alloxan; alpha-Cehc; gama-carboxyethyl-hydroxychroman; hypochlorous acid; alpha-cehc-glucuronide; gama-cehc-glucuronide; chloride; cmp c9h12n3o8p; carbon monoxide; coumarin; 2h-1-benzopyran-2-one; coproporphyrinogen i; creatine cytosol; cervonic acid, c22:6 n-3; chondroitin sulfate e (galnac4,6dis-glca) proteoglycan; hydrogen cyanide; deoxycholate; debrisoquine c; dgmp c10h12n5o7p; dgtp c10h12n5o13p3; dihydroxyacetone; dihydroxyacetone phosphate; 3alpha,7alpha-dihydroxy-5beta-cholestanate; 7,8-dihydrofolate; digalactosylceramidesulfate; dmantipyrine c; 2,6 dimethylheptanoyl carnitine; ebastine c; hydroxylated ebastine; 17beta-estradiol 3-glucosiduronic acid; estrone 3-glucosiduronic acid; ethanol; fmn c17h19n4o9p; iv3-a-neuac,iii3-a-fuc-nlc4cer; iv3-a-neu5ac,iii4-a-fuc-lc4cer; (gal)4 (glc)1 (glcnac)3 (lfuc)3 (cer)1 (13 - 14); gal-glcnac-gal globoside; (gal)4 (glc)1 (glcnac)2 (lfuc)1 (cer)1 (14); galactitol; d-glucosamine; d-glucuronate; gamma-glutamyl-beta-cyanoalanine; glycine betaine; (s)-glycerate; glycylglycine c4h8n2o3; glycylleucine; glycylproline; glycylsarcosine; gq1balpha; oxidized glutathione; gtp c10h12n5o14p3; guanine; apoa1; chitobiose; 3-keto-beta-d-galactose; lactose-6p; galactosylglycerol; 3-ketolactose; uroporphyrinogen i(8-); gamma-glutamyl-3-aminopropiononitrile; gm4-pool; gm2-pool; gm1-pool; lithocholate; prostaglandin a2; prostaglandin e3; umbelliferone; 7-hydroxy-2h-1-benzopyran-2-one; l-histidine; hypoxanthine; iodide; l-iduronate; idp c10h11n4o11p2; l-isoleucine; imp c10h11n4o8p; indole 3 acetate c10h8no2; keratan sulfate i; (r)-lactate; l-cystine.
Boundary reactions, extracellular space, both ways: leukotriene b4(1-); leukotriene c4 er; leucylleucine; limnen c; l-kynurenine; Linoleic Acid; maltopentaose; d-mannose; l-methionine; n-acetyl-beta-d-glucosaminyl-1,2-alpha-d-mannosyl-1,3-(n-acetyl-beta-d-glucosaminyl-1,2-alpha-d-mannosyl-1,6)-(n-acetyl-beta-d-glucosaminyl-1,4)-beta-d-mannosyl-1,4-n-acetyl-beta-d-glucosaminyl-r; nicotinamide; naphthalene; o2; 9-o-acetylated gd3; 9-o-acetylated gt3; hydroxide ion ho; naphthalene epoxide; oxalate; 1-alkyl 2-acteylglycerol 3-phosphocholine; peptidyl-l-lysine; perillyl alcohol; phytanic acid; l-prolinylglycine; prostaglandin-b1; 5-phospho-alpha-d-ribose 1-diphosphate; ubiquinone-10; all-trans-retinol; retinoate; d-ribose; riboflavin c17h20n4o6; pa6; d-serine; (s)-3-sulfonatolactate(2-); triglyceride; d-tagatose; thiocyanate; taurochenodeoxycholate; taurodeoxycholate; thiamin monophosphate; thiamin triphosphate c12h16n4o10p3s; l-threonine; thymine c5h6n2o2; l-thyroxine; tolbutamide c; triiodothyronine; l-tryptophan; ump c9h11n2o9p; uracil; urate c5h4n4o3; urea ch4n2o; Uridine 5'-triphosphate; l-valine; calciol; (+)-vitamin d3; omega hydroxy dodecanoate (n-c12:0); omega hydroxy tetradecanoate (n-c14:0); cholesterol ester; choline c5h14no; cholate c; 1-timnodnoyl-cholesterol, cholesterol-ester (20:5, delta 5,8,11,14,17); 1-gamma-linolenoyl-cholesterol, cholesterol-ester (18:3, delta 6, 9, 12); 7alpha,12alpha-dihydroxycholest-4-en-3-one; 17alpha-hydroxyprogesterone; 5alpha-androstane-3,17-dione; androst-4-ene-3,17-dione; n(1)-acetylspermidine; 2-hydroxyestradiol-17beta; cholic acid-24glucuronide, ca-24g; chenodeoxycholic acid-24glucuronide, cdca-24g; 5-s-glutathionyl-dopamine; 21-hydroxyallopregnanolone; (+-)-5-hydroxy-6e,8z,11z,14z,17z-eicosapentaenoic acid; 18r-hydroxy-5z,8z,11z,14z,16e-eicosapentaenoic acid; deoxycholic acid-3glucuronide, cda-3g; hyocholic acid-24glucuronide, hca-24g; hyocholic acid-6glucuronide, hca-6g; hyodeoxycholic acid-24glucuronide, hdca-24g; hyodeoxycholic acid-6glucuronide, hdca-6g; n-acetyl-d-galactosamine; hdl (high-density lipoprotein); hdl-remnant (high-density lipoprotein); pregnenolone sulfate; 3-Hydroxy-Adipate; 7z,10z-hexadecadienoic acid; 3-hydroxy butyryl carnitine; 3-hydroxydodecanoylcarnitine; 3-hydroxydecanoylcarnitine; 3-hydroxyhexadecanoylcarnitine; 3-hydroxy-tetradecanoyl carnitine; tiglyl carnitine; (e)-2-methylbut-2-enoyl carnitin; isovaleryl carnitine; (z,z,z)-7,10,13-hexadecatrienoic acid; trans-delta-2-heptadecanoic acid; trans,cis,cis-2,11,14-eicosatrienoic acid.